Lahtvee2016 - Automatically generated model for S. cerevisiae - osmo400_1 (BioModels MODEL1511100012): Fructose and mannose metabolism
Organism: Saccharomyces cerevisiae
5 reactions.

1. Mannose-6-phosphate isomerase (r0178), EC 5.3.1.8
   D-mannose 6-phosphate <-> beta-D-fructofuranose 6-phosphate  (cytosol)

2. 6-phosphofructo-2-kinase 1 (r0182), EC 2.7.1.105
   ATP + beta-D-fructofuranose 6-phosphate -> ADP + D-fructose 2,6-bisphosphate  (cytosol)

3. Fructose-2,6-bisphosphatase (r0183), EC 3.1.3.46
   D-fructose 2,6-bisphosphate + H2O -> beta-D-fructofuranose 6-phosphate + phosphate  (cytosol)

4. Phosphomannomutase (r0184), EC 5.4.2.8
   D-mannose 6-phosphate <-> D-mannose 1-phosphate  (cytosol)

5. Mannose-1-phosphate guanyltransferase (r0185), EC 2.7.7.13
   GTP + D-mannose 1-phosphate -> GDP-mannose + diphosphate  (cytosol)